One subsystem of NT5040 (franciscozorrilla/melanie_screen_GEMs), a genome-scale metabolic model of an organism or community that the file does not name: 4 reactions and 2 genes.
The model file names no subsystems; reactions are grouped by the subsystem or pathway that their identifiers have in BiGG, VMH, KEGG or MetaCyc, so a group may be only a fragment of its pathway.

- DAMP + DATP <=> 2 DADP in the cytosol. Adenylate kinase (d form), encoded by NZ_DS499533_1_25.
- CMP + CTP <=> 2 CDP in the cytosol. Adenylate kinase, encoded by NZ_DS499533_1_25.
- CTP + DCMP <=> CDP + DCDP in the cytosol. Adenylate kinase, encoded by NZ_DS499533_1_25.
- ATP + H+ + Sulfate => Adenosine 5'-phosphosulfate + Diphosphate in the cytosol. Sulfate adenylyltransferase (EC 2.7.7.4), encoded by NZ_DS499547_1_11.

Subsystem: Nucleotides